One subsystem of The Consensus Genome-Scale Metabolic Model of Yeast (hongzhonglu/digital_cell_course), a genome-scale metabolic model of Saccharomyces cerevisiae S288C: 12 reactions and 55 genes.

reaction | equation | compartment | EC | gene rule | PMID
ATP synthase | ADP [mitochondrion] + 3 H+ [cytoplasm] + phosphate [mitochondrion] -> ATP [mitochondrion] + 2 H+ [mitochondrion] + H2O [mitochondrion] | several | 3.6.3.14 | ATP8 and ATP6 and OLI1 and ATP1 and ATP3 and ATP16 and ATP5 and ATP17 and ATP2 and ATP7 and ATP14 and ATP18 and ATP4 and ATP15 and TIM11 and ATP20 and ATP19 | 6223276, 10576729
inorganic diphosphatase | diphosphate + H2O -> H+ + 2 phosphate | cytoplasm | 3.6.1.1 | IPP1 | 8224193
inorganic diphosphatase | diphosphate + H2O -> H+ + 2 phosphate | mitochondrion | 3.6.1.1 | PPA2 | 1648084
NADH dehydrogenase, cytosolic/mitochondrial | H+ [cytoplasm] + NADH [cytoplasm] + ubiquinone-6 [mitochondrion] -> NAD [cytoplasm] + ubiquinol-6 [mitochondrion] | several | 1.6.5.9 | NDE2 or NDE1 | 9733747
NADH:ubiquinone oxidoreductase | H+ + NADH + ubiquinone-6 -> NAD + ubiquinol-6 | mitochondrion | 1.6.5.9 | NDI1 | -
polyphosphate polymerase, c | 2 ATP [cytoplasm] + H2O [cytoplasm] -> 2 ADP [cytoplasm] + H+ [cytoplasm] + polyphosphate [vacuole] | several | 2.7.4.1 | VTC4 | -
polyphosphate phosphohydrolase, v | H2O + polyphosphate <-> H+ + 2 phosphate | vacuole | 3.6.1.10, 3.6.1.11 | PPX1 or PPN1 | -
polyphosphate phosphohydrolase, m | H2O + polyphosphate <-> H+ + 2 phosphate | mitochondrion | 3.6.1.10, 3.6.1.11 | PPX1 or PPN1 | -
polyphosphate phosphohydrolase, n | H2O + polyphosphate <-> H+ + 2 phosphate | nucleus | 3.6.1.10, 3.6.1.11 | PPX1 or PPN1 | -
ferrocytochrome-c:oxygen oxidoreductase | ferrocytochrome c [mitochondrion] + 1.266 H+ [mitochondrion] + 0.25 oxygen [mitochondrion] -> ferricytochrome c [mitochondrion] + 0.633 H+ [cytoplasm] + 0.5 H2O [mitochondrion] | several | 1.9.3.1 | (COX1 and COX2 and COX3 and COX9 and CYC7 and COX4 and COX13 and COX6 and COX5B and COX12 and COX8 and COX7) or (COX1 and COX2 and COX3 and COX9 and CYC7 and COX4 and COX13 and COX6 and COX12 and COX8 and COX7 and COX5A) or (COX1 and COX2 and COX3 and COX9 and COX4 and COX13 and COX6 and COX5B and CYC1 and COX12 and COX8 and COX7) or (COX1 and COX2 and COX3 and COX9 and COX4 and COX13 and COX6 and CYC1 and COX12 and COX8 and COX7 and COX5A) or (COX1 and COX2 and COX3 and COX9 and COX23 and COX20 and COX18 and COX16 and COX11 and COX19) | 21964735
ubiquinol:ferricytochrome c reductase | 2 ferricytochrome c [mitochondrion] + 1.266 H+ [mitochondrion] + ubiquinol-6 [mitochondrion] -> 2 ferrocytochrome c [mitochondrion] + 2.532 H+ [cytoplasm] + ubiquinone-6 [mitochondrion] | several | 1.10.2.2 | (COB and COR1 and QCR7 and RIP1 and CYC7 and QCR6 and QCR9 and QCR10 and QCR8 and CYT1 and QCR2) or (COB and COR1 and QCR7 and RIP1 and QCR6 and QCR9 and QCR10 and QCR8 and CYC1 and CYT1 and QCR2) | -
thiosulfate:ferricytochrome-c oxidoreductase | 2 ferricytochrome c [mitochondrion] + 2 thiosulfate [cytoplasm] <-> 2 ferrocytochrome c [mitochondrion] + tetrathionate [cytoplasm] | several | 1.8.2.2 | - | -

Genes: ATP8, ATP6, OLI1, ATP1, ATP3, ATP16, ATP5, ATP17, ATP2, ATP7, ATP14, ATP18, ATP4, ATP15, TIM11, ATP20, ATP19, COX1, COX2, COX3, COX9, CYC7, COX4, COX13, COX6, COX5B, COX12, COX8, COX7, COX5A, CYC1, COX23, COX20, COX18, COX16, COX11, COX19, COB, COR1, QCR7, RIP1, QCR6, QCR9, QCR10, QCR8, CYT1, QCR2, IPP1, PPA2, NDE2, NDE1, NDI1, VTC4, PPX1, PPN1

Subsystem: Oxidative phosphorylation